One subsystem of EMBL GEMs Salmonella enterica subsp enterica serovar Typhimurium str LT2, a genome-scale metabolic model of Salmonella enterica subsp enterica serovar Typhimurium str LT2: 134 reactions and 86 genes.
The model file names no subsystems; reactions are grouped by the subsystem or pathway that their identifiers have in BiGG, VMH, KEGG or MetaCyc, so a group may be only a fragment of its pathway.

1. 2',3'-cyclic-nucleotide phosphodiesterase (UMP) (periplasm), EC 3.1.4.16
   2',3'-Cyclic UMP + H2O -> 3'-UMP + H+  (periplasm)
   Genes: NP_463264.1

2. 3'-nucleotidase (UMP) (periplasm), EC 3.1.3.6
   3'-UMP + H2O -> Phosphate + Uridine  (periplasm)
   Genes: NP_463264.1

3. 2',3'-cyclic-nucleotide phosphodiesterase (CMP) (periplasm), EC 3.1.4.16
   2',3'-Cyclic CMP + H2O -> 3'-cmp + H+  (periplasm)
   Genes: NP_463264.1

4. 3'-nucleotidase (CMP) (periplasm), EC 3.1.3.6
   3'-cmp + H2O -> Cytidine + Phosphate  (periplasm)
   Genes: NP_463264.1

5. 2',3'-cyclic-nucleotide phosphodiesterase (AMP) (periplasm), EC 3.1.4.16
   2',3'-Cyclic AMP + H2O -> 3'-AMP + H+  (periplasm)
   Genes: NP_463264.1

6. 3'-nucleotidase (AMP) (periplasm), EC 3.1.3.6
   3'-AMP + H2O -> Adenosine + Phosphate  (periplasm)
   Genes: NP_463264.1

7. 2',3'-cyclic-nucleotide phosphodiesterase (GMP) (periplasm), EC 3.1.4.16
   2',3'-Cyclic GMP + H2O -> 3'-GMP + H+  (periplasm)
   Genes: NP_463264.1

8. 3'-nucleotidase (GMP) (periplasm), EC 3.1.3.6
   3'-GMP + H2O -> Guanosine + Phosphate  (periplasm)
   Genes: NP_463264.1

9. Adenylate kinase, EC 2.7.4.3
   AMP + ATP <-> 2 ADP  (cytosol)
   Genes: NP_459483.1

10. Adentylate kinase (GTP), EC 2.7.4.4
   AMP + GTP <-> ADP + GDP  (cytosol)
   Genes: NP_459483.1

11. Adenylate cyclase, EC 4.6.1.1
   ATP -> CAMP + Diphosphate  (cytosol)
   Genes: NP_462825.1

12. 3',5'-cyclic-nucleotide phosphodiesterase, EC 3.1.4.53
   CAMP + H2O -> AMP + H+  (cytosol)
   Genes: NP_459338.1 or NP_462098.1 or NP_463129.1

13. ADPribose diphosphatase, EC 3.6.1.13
   ADPribose + H2O -> AMP + 2 H+ + Alpha-D-Ribose 5-phosphate  (cytosol)
   Genes: NP_462100.1 or NP_462397.3

14. AMP nucleosidase, EC 3.2.2.4
   AMP + H2O -> Adenine + Alpha-D-Ribose 5-phosphate  (cytosol)
   Genes: NP_460956.1

15. Adenine phosphoribosyltransferase, EC 2.4.2.8
   Adenine + 5-Phospho-alpha-D-ribose 1-diphosphate -> AMP + Diphosphate  (cytosol)
   Genes: NP_459478.1

16. Purine-nucleoside phosphorylase (Adenosine), EC 2.4.2.1
   Adenosine + Phosphate <-> Adenine + Alpha-D-Ribose 1-phosphate  (cytosol)
   Genes: NP_448816.1 or NP_463426.1

17. Purine-nucleoside phosphorylase (Deoxyadenosine), EC 2.4.2.1
   Deoxyadenosine + Phosphate <-> 2-Deoxy-D-ribose 1-phosphate + Adenine  (cytosol)
   Genes: NP_448816.1 or NP_463426.1

18. Deoxyuridine phosphorylase, EC 2.4.2.4
   Deoxyuridine + Phosphate <-> 2-Deoxy-D-ribose 1-phosphate + Uracil  (cytosol)
   Genes: NP_463424.1 or NP_463426.1

19. Purine-nucleoside phosphorylase (Deoxyguanosine), EC 2.4.2.4
   Deoxyguanosine + Phosphate <-> 2-Deoxy-D-ribose 1-phosphate + Guanine  (cytosol)
   Genes: NP_448816.1 or NP_463426.1

20. Purine-nucleoside phosphorylase (Deoxyinosine), EC 2.4.2.4
   Deoxyinosine + Phosphate <-> 2-Deoxy-D-ribose 1-phosphate + Hypoxanthine  (cytosol)
   Genes: NP_448816.1 or NP_463426.1

21. Thymidine phosphorylase, EC 2.4.2.4
   Phosphate + Thymidine <-> 2-Deoxy-D-ribose 1-phosphate + Thymine  (cytosol)
   Genes: NP_463424.1

22. Hypoxanthine phosphoribosyltransferase (Hypoxanthine), EC 2.4.2.8
   Hypoxanthine + 5-Phospho-alpha-D-ribose 1-diphosphate -> IMP + Diphosphate  (cytosol)
   Genes: NP_459175.1 or NP_459314.1

23. 5'-nucleotidase (IMP), EC 3.1.3.5
   H2O + IMP -> Inosine + Phosphate  (cytosol)
   Genes: NP_459489.1 or NP_461848.1

24. Inosine hydrolase, EC 3.2.2.8
   H2O + Inosine -> Hypoxanthine + D-Ribose  (cytosol)
   Genes: NP_459056.1

25. Purine-nucleoside phosphorylase (Inosine), EC 2.4.2.15
   Inosine + Phosphate <-> Hypoxanthine + Alpha-D-Ribose 1-phosphate  (cytosol)
   Genes: NP_448816.1 or NP_463426.1

26. Purine-nucleoside phosphorylase (Guanosine), EC 2.4.2.15
   Guanosine + Phosphate <-> Guanine + Alpha-D-Ribose 1-phosphate  (cytosol)
   Genes: NP_448816.1 or NP_463426.1

27. Guanine phosphoribosyltransferase, EC 2.4.2.8
   Guanine + 5-Phospho-alpha-D-ribose 1-diphosphate -> GMP + Diphosphate  (cytosol)
   Genes: NP_459175.1 or NP_459314.1

28. Guanylate kinase (GMP:ATP), EC 2.7.4.8
   ATP + GMP <-> ADP + GDP  (cytosol)
   Genes: NP_462640.1

29. 5'-nucleotidase (GMP), EC 3.1.3.5
   GMP + H2O -> Guanosine + Phosphate  (cytosol)
   Genes: NP_459489.1 or NP_461848.1

30. Guanosine kinase, EC 2.7.1.73
   ATP + Guanosine -> ADP + GMP + H+  (cytosol)
   Genes: NP_459486.1

31. Purine-nucleoside phosphorylase (Xanthosine), EC 2.4.2.1
   Phosphate + Xanthosine <-> Alpha-D-Ribose 1-phosphate + Xanthine  (cytosol)
   Genes: NP_448816.1 or NP_463426.1

32. Pyrimidine-nucleoside phosphorylase (uracil), EC 2.4.2.3
   Phosphate + Uridine <-> Alpha-D-Ribose 1-phosphate + Uracil  (cytosol)
   Genes: NP_462853.1

33. Dihydrouracil dehydrogenase (NAD), EC 1.3.1.1
   5,6-dihydrouracil + NAD+ <-> H+ + NADH + Uracil  (cytosol)
   Genes: NP_461131.1 and NP_461132.1

34. Uracil phosphoribosyltransferase, EC 2.4.2.9
   5-Phospho-alpha-D-ribose 1-diphosphate + Uracil -> Diphosphate + UMP  (cytosol)
   Genes: NP_461433.1

35. 5'-nucleotidase (UMP), EC 3.1.3.5
   H2O + UMP -> Phosphate + Uridine  (cytosol)
   Genes: NP_459489.1 or NP_461848.1 or NP_462835.1 or NP_463415.3

36. Uridine kinase (GTP:Uridine), EC 2.7.1.48
   GTP + Uridine -> GDP + H+ + UMP  (cytosol)
   Genes: NP_461067.1

37. UMP kinase, EC 2.7.4.4
   ATP + UMP <-> ADP + UDP  (cytosol)
   Genes: NP_459223.1 or NP_459955.1

38. Xanthine phosphoribosyltransferase, EC 2.4.2.8
   5-Phospho-alpha-D-ribose 1-diphosphate + Xanthine -> Diphosphate + Xanthosine 5'-phosphate  (cytosol)
   Genes: NP_459314.1

39. 5'-nucleotidase (XMP), EC 3.1.3.5
   H2O + Xanthosine 5'-phosphate -> Phosphate + Xanthosine  (cytosol)
   Genes: NP_459489.1 or NP_461848.1

40. Xanthosine hydrolase, EC 3.2.2.1
   H2O + Xanthosine -> D-Ribose + Xanthine  (cytosol)
   Genes: NP_459056.1

41. Insosine kinase, EC 2.7.1.73
   ATP + Inosine -> ADP + H+ + IMP  (cytosol)
   Genes: NP_459486.1

42. Ap4A synthetase, EC 2.7.7
   2 ATP + H+ -> P1,P4-Bis(5'-adenosyl) tetraphosphate + Diphosphate  (cytosol)
   Genes: NP_461956.1

43. Ap4A hydrolase, EC 3.6.1.41
   P1,P4-Bis(5'-adenosyl) tetraphosphate + H2O -> 2 ADP + 2 H+  (cytosol)
   Genes: NP_459093.1 or NP_461828.1

44. ATP amine hydrolysis (spontaneous), EC 3.5.4.18
   ATP + H+ + H2O -> ITP + Ammonium  (cytosol)
   Genes: none (spontaneous)

45. Adentylate kinase (ITP)
   AMP + ITP <-> ADP + IDP  (cytosol)
   Genes: NP_459483.1

46. Nucleoside-triphosphatase (ITP), EC 3.6.1.5
   H2O + ITP -> H+ + IDP + Phosphate  (cytosol)
   Genes: NP_463213.3 or NP_463440.1

47. Nucleoside triphosphate pyrophosphorylase (itp), EC 3.6.1.8
   H2O + ITP -> H+ + IMP + Diphosphate  (cytosol)
   Genes: NP_462019.1

48. Cytosine deaminase, EC 3.5.4.1
   Cytosine + H+ + H2O -> Ammonium + Uracil  (cytosol)
   Genes: NP_461503.1 or NP_462244.1

49. Cytidylate kinase (CMP), EC 2.7.4.25
   ATP + CMP <-> ADP + CDP  (cytosol)
   Genes: NP_459955.1

50. Nucleoside-diphosphate kinase (ATP:CDP), EC 2.7.4.6
   ATP + CDP <-> ADP + CTP  (cytosol)
   Genes: NP_459483.1 or NP_461461.1

51. Nucleoside-triphosphatase (CTP), EC 3.6.1.5
   CTP + H2O -> CDP + H+ + Phosphate  (cytosol)
   Genes: NP_463213.3

52. Ribonucleoside-diphosphate reductase (CDP), EC 1.17.4.1
   CDP + Reduced thioredoxin -> DCDP + H2O + Oxidized thioredoxin  (cytosol)
   Genes: NP_459499.1 or NP_460089.1 or (NP_461219.1 and NP_461220.1) or (NP_461733.1 and NP_461734.1) or (NP_461219.1 and NP_461220.1 and NP_461584.1) or (NP_461219.1 and NP_461220.1 and NP_462806.1)

53. Cytidylate kinase (dCMP), EC 2.7.4.25
   ATP + DCMP <-> ADP + DCDP  (cytosol)
   Genes: NP_459955.1

54. Nucleoside-diphosphate kinase (ATP:dCDP), EC 2.7.4.6
   ATP + DCDP <-> ADP + DCTP  (cytosol)
   Genes: NP_459483.1 or NP_461461.1

55. DCTP deaminase, EC 3.5.4.13
   DCTP + H+ + H2O -> DUTP + Ammonium  (cytosol)
   Genes: NP_461066.1

56. DUTP diphosphatase, EC 3.6.1.23
   DUTP + H2O -> DUMP + H+ + Diphosphate  (cytosol)
   Genes: NP_461237.1 or NP_462631.1

57. 5'-nucleotidase (dUMP), EC 3.1.3.89
   DUMP + H2O -> Deoxyuridine + Phosphate  (cytosol)
   Genes: NP_459489.1 or NP_461274.1 or NP_461848.1 or NP_462835.1 or NP_463415.3

58. Deoxyuridine kinase (ATP:Deoxyuridine), EC 2.7.1.21
   ATP + Deoxyuridine -> ADP + DUMP + H+  (cytosol)
   Genes: NP_460709.1

59. Thymidylate synthase, EC 2.1.1.45
   DUMP + 5,10-Methylenetetrahydrofolate -> 7,8-Dihydrofolate + DTMP  (cytosol)
   Genes: NP_461918.1

60. DTMP kinase, EC 2.7.4.9
   ATP + DTMP <-> ADP + DTDP  (cytosol)
   Genes: NP_460170.1

61. Nucleoside-diphosphate kinase (ATP:dTDP), EC 2.7.4.6
   ATP + DTDP <-> ADP + DTTP  (cytosol)
   Genes: NP_459483.1 or NP_461461.1

62. Nucleoside triphosphate pyrophosphorylase (dttp), EC 3.6.1.19
   DTTP + H2O -> DTMP + H+ + Diphosphate  (cytosol)
   Genes: NP_461237.1 or NP_461875.1

63. 5'-nucleotidase (dTMP), EC 3.1.3.89
   DTMP + H2O -> Phosphate + Thymidine  (cytosol)
   Genes: NP_459489.1 or NP_461274.1 or NP_461848.1 or NP_462835.1 or NP_463415.3

64. Thymidine kinase (ATP:thymidine), EC 2.7.1.21
   ATP + Thymidine -> ADP + DTMP + H+  (cytosol)
   Genes: NP_460709.1

65. Uridylate kinase (dUMP), EC 2.7.4.9
   ATP + DUMP <-> ADP + DUDP  (cytosol)
   Genes: NP_459223.1

66. Nucleoside-diphosphate kinase (ATP:dUDP), EC 2.7.4.6
   ATP + DUDP <-> ADP + DUTP  (cytosol)
   Genes: NP_459483.1 or NP_461461.1

67. Nucleoside triphosphate pyrophosphorylase (dctp), EC 3.6.1.65
   DCTP + H2O -> DCMP + H+ + Diphosphate  (cytosol)
   Genes: NP_460267.1 or NP_461237.1 or NP_461875.1

68. 5'-nucleotidase (dCMP), EC 3.1.3.89
   DCMP + H2O -> Deoxycytidine + Phosphate  (cytosol)
   Genes: NP_459489.1 or NP_461274.1 or NP_461848.1

69. Deoxycytidine deaminase, EC 3.5.4.5
   Deoxycytidine + H+ + H2O -> Deoxyuridine + Ammonium  (cytosol)
   Genes: NP_461128.1

70. Ribonucleoside-diphosphate reductase (CDP) (glutaredoxin)
   CDP + Glutaredoxin (reduced) -> DCDP + Glutaredoxin (oxidized) + H2O  (cytosol)
   Genes: (NP_460136.1 and NP_461733.1 and NP_461734.1) or (NP_460396.1 and NP_461733.1 and NP_461734.1) or (NP_461733.1 and NP_461734.1 and NP_462602.1)

71. Nucleoside triphosphate pyrophosphorylase (ctp), EC 3.6.1.8
   CTP + H2O -> CMP + H+ + Diphosphate  (cytosol)
   Genes: NP_460267.1 or NP_461875.1

72. Ribonucleoside triphosphate reductase  CTP, EC 1.17.4.2
   CTP + Reduced thioredoxin -> DCTP + H2O + Oxidized thioredoxin  (cytosol)
   Genes: NP_463313.1

73. Ribonucleoside-triphosphate reductase (CTP) (flavodoxin)
   CTP + Flavodoxin (reduced) - obsolete -> DCTP + H2O + Flavodoxin (oxidized) - obsolete  (cytosol)
   Genes: (NP_459679.1 and NP_463313.1) or (NP_461961.1 and NP_463313.1) or (NP_459679.1 and NP_462965.1 and NP_463312.1 and NP_463313.1) or (NP_461961.1 and NP_462965.1 and NP_463312.1 and NP_463313.1)

74. Ribonucleoside-triphosphate reductase (CTP) (flavodoxin)
   CTP + 2 Flavodoxin reduced + 2 H+ -> DCTP + 2 Flavodoxin semi oxidized + H2O  (cytosol)
   Genes: (NP_459679.1 and NP_463313.1) or (NP_461961.1 and NP_463313.1) or (NP_459679.1 and NP_462965.1 and NP_463312.1 and NP_463313.1) or (NP_461961.1 and NP_462965.1 and NP_463312.1 and NP_463313.1)

75. Diguanylate cyclase
   2 GTP -> 2 Diphosphate + Cyclic diguanosine monophosphate  (cytosol)
   Genes: NP_459135.1 or NP_459136.1 or NP_459380.1 or NP_459393.1 or NP_460069.3 or NP_460249.1 or NP_460938.1 or NP_461337.1 or NP_461351.1 or NP_462298.1 or NP_462405.1 or NP_462956.1 or NP_462957.1 or NP_463410.1

76. GTP amine hydrolysis (spontaneous)
   GTP + H+ + H2O -> Ammonium + XTP  (cytosol)
   Genes: none (spontaneous)

77. Nucleoside triphosphate pyrophosphorylase (xtp), EC 3.6.1.66
   H2O + XTP -> H+ + Diphosphate + Xanthosine 5'-phosphate  (cytosol)
   Genes: NP_462019.1

78. Linear diguanylate phosphodiesterase
   H2O + 5-Phosphoguanylyl(3->5)guanosine -> 2 GMP + H+  (cytosol)

79. Malonic semialdehyde reductase, EC 1.1.1.298
   H+ + Malonate semialdehyde + NADPH -> 3-Hydroxypropanoate + NADP+  (cytosol)
   Genes: NP_460471.1

80. Nucleoside-diphosphate kinase (ATP:GDP), EC 2.7.4.6
   ATP + GDP <-> ADP + GTP  (cytosol)
   Genes: NP_459483.1 or NP_461461.1

81. Nucleoside-diphosphate kinase (ATP:UDP), EC 2.7.4.6
   ATP + UDP <-> ADP + UTP  (cytosol)
   Genes: NP_459483.1 or NP_461461.1

82. Nucleoside triphosphate pyrophosphorylase (utp), EC 3.6.1.8
   H2O + UTP -> H+ + Diphosphate + UMP  (cytosol)
   Genes: NP_461875.1

83. Ribonucleoside triphosphate reductase  UTP, EC 1.17.4.2
   Reduced thioredoxin + UTP -> DUTP + H2O + Oxidized thioredoxin  (cytosol)
   Genes: NP_463313.1

84. Ribonucleoside-triphosphate reductase (UTP) (flavodoxin)
   UTP + Flavodoxin (reduced) - obsolete -> DUTP + H2O + Flavodoxin (oxidized) - obsolete  (cytosol)
   Genes: (NP_459679.1 and NP_463313.1) or (NP_461961.1 and NP_463313.1) or (NP_459679.1 and NP_462965.1 and NP_463312.1 and NP_463313.1) or (NP_461961.1 and NP_462965.1 and NP_463312.1 and NP_463313.1)

85. Ribonucleoside-triphosphate reductase (UTP) (flavodoxin)
   2 Flavodoxin reduced + 2 H+ + UTP -> DUTP + 2 Flavodoxin semi oxidized + H2O  (cytosol)
   Genes: (NP_459679.1 and NP_463313.1) or (NP_461961.1 and NP_463313.1) or (NP_459679.1 and NP_462965.1 and NP_463312.1 and NP_463313.1) or (NP_461961.1 and NP_462965.1 and NP_463312.1 and NP_463313.1)

86. Nicotinate-nucleotide adenylyltransferase, EC 2.7.7.18
   ATP + H+ + Nicotinate D-ribonucleotide <-> Deamino-NAD+ + Diphosphate  (cytosol)
   Genes: NP_459637.1

87. 5'-nucleotidase (XMP), EC 3.1.3.5
   H2O + Xanthosine 5'-phosphate -> Phosphate + Xanthosine  (periplasm)
   Genes: NP_459489.1 or NP_463114.1

88. 5'-nucleotidase (IMP), EC 3.1.3.5
   H2O + IMP -> Inosine + Phosphate  (periplasm)
   Genes: NP_459489.1 or NP_463114.1

89. 5'-nucleotidase (dIMP) (periplasm)
   DIMP + H2O -> Deoxyinosine + Phosphate  (periplasm)
   Genes: NP_459489.1 or NP_463114.1

90. 5'-nucleotidase (dUMP), EC 3.1.3.89
   DUMP + H2O -> Deoxyuridine + Phosphate  (periplasm)
   Genes: NP_459489.1 or NP_463114.1

91. 5'-nucleotidase (UMP), EC 3.1.3.5
   H2O + UMP -> Phosphate + Uridine  (periplasm)
   Genes: NP_459489.1 or NP_463114.1

92. 5'-nucleotidase (dCMP), EC 3.1.3.89
   DCMP + H2O -> Deoxycytidine + Phosphate  (periplasm)
   Genes: NP_459489.1 or NP_463114.1

93. 5'-nucleotidase (CMP), EC 3.1.3.91
   CMP + H2O -> Cytidine + Phosphate  (cytosol)
   Genes: NP_459489.1 or NP_461848.1

94. Cytidine deaminase, EC 3.5.4.5
   Cytidine + H+ + H2O -> Ammonium + Uridine  (cytosol)
   Genes: NP_461128.1

95. Cytidine kinase (GTP), EC 2.7.1.48
   Cytidine + GTP -> CMP + GDP + H+  (cytosol)
   Genes: NP_461067.1

96. 5'-nucleotidase (CMP), EC 3.1.3.91
   CMP + H2O -> Cytidine + Phosphate  (periplasm)
   Genes: NP_459489.1 or NP_463114.1

97. 5'-nucleotidase (dTMP), EC 3.1.3.89
   DTMP + H2O -> Phosphate + Thymidine  (periplasm)
   Genes: NP_459489.1 or NP_463114.1

98. 5'-nucleotidase (dAMP), EC 3.1.3.89
   DAMP + H2O -> Deoxyadenosine + Phosphate  (periplasm)
   Genes: NP_459489.1 or NP_463114.1

99. 5'-nucleotidase (AMP), EC 3.1.3.5
   AMP + H2O -> Adenosine + Phosphate  (cytosol)
   Genes: NP_459489.1 or NP_461848.1

100. Adenosine deaminase, EC 3.5.4.4
   Adenosine + H+ + H2O -> Inosine + Ammonium  (cytosol)
   Genes: NP_460426.1

101. Adenosine kinase, EC 2.7.1.74
   Adenosine + ATP -> ADP + AMP + H+  (cytosol)
   Genes: NP_459483.1

102. 5'-nucleotidase (AMP), EC 3.1.3.5
   AMP + H2O -> Adenosine + Phosphate  (periplasm)
   Genes: NP_459489.1 or NP_463114.1

103. 5'-nucleotidase (dGMP), EC 3.1.3.89
   DGMP + H2O -> Deoxyguanosine + Phosphate  (periplasm)
   Genes: NP_459489.1 or NP_463114.1

104. 5'-nucleotidase (GMP), EC 3.1.3.5
   GMP + H2O -> Guanosine + Phosphate  (periplasm)
   Genes: NP_459489.1 or NP_463114.1

105. Nucleoside-triphosphatase (GTP), EC 3.6.5.6
   GTP + H2O -> GDP + H+ + Phosphate  (cytosol)
   Genes: NP_463213.3

106. Nucleoside-triphosphatase (GTP) (periplasm), EC 3.6.5.6
   GTP + H2O -> GDP + H+ + Phosphate  (periplasm)

107. Nucleoside triphosphate pyrophosphorylase (gtp), EC 3.6.1.8
   GTP + H2O -> GMP + H+ + Diphosphate  (cytosol)
   Genes: NP_459142.1 or NP_461875.1

108. Nucleoside triphosphate pyrophosphorylase (atp), EC 3.6.1.8
   ATP + H2O -> AMP + H+ + Diphosphate  (cytosol)
   Genes: NP_461875.1

109. Nucleoside triphosphate tripolyhydrolase
   GTP + H2O -> Guanosine + Inorganic triphosphate  (cytosol)
   Genes: NP_459213.1

110. Ribonucleoside-diphosphate reductase (ADP), EC 1.17.4.1
   ADP + Reduced thioredoxin -> DADP + H2O + Oxidized thioredoxin  (cytosol)
   Genes: NP_459499.1 or NP_460089.1 or (NP_461219.1 and NP_461220.1) or (NP_461219.1 and NP_461220.1 and NP_461584.1) or (NP_461219.1 and NP_461220.1 and NP_462806.1)

111. Deoxyadenylate kinase, EC 2.7.4.3
   ATP + DAMP <-> ADP + DADP  (cytosol)
   Genes: NP_459483.1 or NP_462119.1

112. Nucleoside-diphosphate kinase (ATP:dADP), EC 2.7.4.6
   ATP + DADP <-> ADP + DATP  (cytosol)
   Genes: NP_459483.1 or NP_461461.1

113. DATP amine hydrolysis (spontaneous)
   DATP + H+ + H2O -> DITP + Ammonium  (cytosol)
   Genes: none (spontaneous)

114. Nucleoside triphosphate pyrophosphorylase (ditp), EC 3.6.1.66
   DITP + H2O -> DIMP + H+ + Diphosphate  (cytosol)
   Genes: NP_462019.1

115. 5'-nucleotidase (dIMP)
   DIMP + H2O -> Deoxyinosine + Phosphate  (cytosol)
   Genes: NP_461274.1 or NP_461848.1

116. Nucleoside triphosphate pyrophosphorylase (datp), EC 3.6.1.19
   DATP + H2O -> DAMP + H+ + Diphosphate  (cytosol)
   Genes: NP_460857.1 or NP_461875.1

117. 5'-nucleotidase (dAMP), EC 3.1.3.89
   DAMP + H2O -> Deoxyadenosine + Phosphate  (cytosol)
   Genes: NP_459489.1 or NP_461274.1 or NP_461848.1

118. Deoxyadenosine deaminase, EC 3.5.4.4
   Deoxyadenosine + H+ + H2O -> Deoxyinosine + Ammonium  (cytosol)
   Genes: NP_460426.1

119. Ribonucleoside-diphosphate reductase (ADP) (glutaredoxin)
   ADP + Glutaredoxin (reduced) -> DADP + Glutaredoxin (oxidized) + H2O  (cytosol)
   Genes: (NP_460136.1 and NP_461733.1 and NP_461734.1) or (NP_460396.1 and NP_461733.1 and NP_461734.1) or (NP_461733.1 and NP_461734.1 and NP_462602.1)

120. Ribonucleoside-diphosphate reductase (GDP), EC 1.17.4.1
   GDP + Reduced thioredoxin -> DGDP + H2O + Oxidized thioredoxin  (cytosol)
   Genes: NP_459499.1 or NP_460089.1 or (NP_461219.1 and NP_461220.1) or (NP_461219.1 and NP_461220.1 and NP_461584.1) or (NP_461219.1 and NP_461220.1 and NP_462806.1)

121. Deoxyguanylate kinase (dGMP:ATP), EC 2.7.4.8
   ATP + DGMP <-> ADP + DGDP  (cytosol)
   Genes: NP_462640.1

122. Nucleoside-diphosphate kinase (ATP:dGDP), EC 2.7.4.6
   ATP + DGDP <-> ADP + DGTP  (cytosol)
   Genes: NP_459483.1 or NP_461461.1

123. Nucleoside triphosphate pyrophosphorylase (dgtp), EC 3.6.1.19
   DGTP + H2O -> DGMP + H+ + Diphosphate  (cytosol)
   Genes: NP_459142.1 or NP_461875.1

124. 5'-nucleotidase (dGMP), EC 3.1.3.89
   DGMP + H2O -> Deoxyguanosine + Phosphate  (cytosol)
   Genes: NP_459489.1 or NP_461274.1 or NP_461848.1

125. Nucleoside triphosphate tripolyhydrolase, EC 3.1.5.1
   DGTP + H2O -> Deoxyguanosine + Inorganic triphosphate  (cytosol)
   Genes: NP_459213.1

126. Ribonucleoside-diphosphate reductase (GDP) (glutaredoxin)
   GDP + Glutaredoxin (reduced) -> DGDP + Glutaredoxin (oxidized) + H2O  (cytosol)
   Genes: (NP_460136.1 and NP_461733.1 and NP_461734.1) or (NP_460396.1 and NP_461733.1 and NP_461734.1) or (NP_461733.1 and NP_461734.1 and NP_462602.1)

127. Ribonucleoside-diphosphate reductase (UDP), EC 1.17.4.1
   Reduced thioredoxin + UDP -> DUDP + H2O + Oxidized thioredoxin  (cytosol)
   Genes: NP_459499.1 or NP_460089.1 or (NP_461219.1 and NP_461220.1) or (NP_461219.1 and NP_461220.1 and NP_461584.1) or (NP_461219.1 and NP_461220.1 and NP_462806.1)

128. Ribonucleoside-diphosphate reductase (UDP) (glutaredoxin)
   Glutaredoxin (reduced) + UDP -> DUDP + Glutaredoxin (oxidized) + H2O  (cytosol)
   Genes: (NP_460136.1 and NP_461733.1 and NP_461734.1) or (NP_460396.1 and NP_461733.1 and NP_461734.1) or (NP_461733.1 and NP_461734.1 and NP_462602.1)

129. Ribonucleoside triphosphate reductase  ATP, EC 1.17.4.2
   ATP + Reduced thioredoxin -> DATP + H2O + Oxidized thioredoxin  (cytosol)
   Genes: NP_463313.1

130. Ribonucleoside-triphosphate reductase (ATP) (flavodoxin)
   ATP + Flavodoxin (reduced) - obsolete -> DATP + H2O + Flavodoxin (oxidized) - obsolete  (cytosol)
   Genes: (NP_459679.1 and NP_463313.1) or (NP_461961.1 and NP_463313.1) or (NP_459679.1 and NP_462965.1 and NP_463312.1 and NP_463313.1) or (NP_461961.1 and NP_462965.1 and NP_463312.1 and NP_463313.1)

131. Ribonucleoside-triphosphate reductase (ATP) (flavodoxin)
   ATP + 2 Flavodoxin reduced + 2 H+ -> DATP + 2 Flavodoxin semi oxidized + H2O  (cytosol)
   Genes: (NP_459679.1 and NP_463313.1) or (NP_461961.1 and NP_463313.1) or (NP_459679.1 and NP_462965.1 and NP_463312.1 and NP_463313.1) or (NP_461961.1 and NP_462965.1 and NP_463312.1 and NP_463313.1)

132. Ribonucleoside triphosphate reductase  GTP, EC 1.17.4.2
   GTP + Reduced thioredoxin -> DGTP + H2O + Oxidized thioredoxin  (cytosol)
   Genes: NP_463313.1

133. Ribonucleoside-triphosphate reductase (GTP) (flavodoxin)
   GTP + Flavodoxin (reduced) - obsolete -> DGTP + H2O + Flavodoxin (oxidized) - obsolete  (cytosol)
   Genes: (NP_459679.1 and NP_463313.1) or (NP_461961.1 and NP_463313.1) or (NP_459679.1 and NP_462965.1 and NP_463312.1 and NP_463313.1) or (NP_461961.1 and NP_462965.1 and NP_463312.1 and NP_463313.1)

134. Ribonucleoside-triphosphate reductase (GTP) (flavodoxin)
   2 Flavodoxin reduced + GTP + 2 H+ -> DGTP + 2 Flavodoxin semi oxidized + H2O  (cytosol)
   Genes: (NP_459679.1 and NP_463313.1) or (NP_461961.1 and NP_463313.1) or (NP_459679.1 and NP_462965.1 and NP_463312.1 and NP_463313.1) or (NP_461961.1 and NP_462965.1 and NP_463312.1 and NP_463313.1)

Subsystem: Nucleotide Salvage Pathway